Glycolysis / Gluconeogenesis in an organism or community that the file does not name
Subsystem of TBepi2754_SEED_model (celawson87/reverseEcology), a genome-scale metabolic model of an organism or community that the file does not name. It holds 16 reactions and 20 genes.
The model file names no subsystems; reactions are grouped by the subsystem or pathway that their identifiers have in BiGG, VMH, KEGG or MetaCyc, so a group may be only a fragment of its pathway.

1. 2-Phospho-D-glycerate hydro-lyase (rxn00459_c0), EC 4.2.1.11
   2-Phospho-D-glycerate <=> H2O + Phosphoenolpyruvate  (cytosol_0)
   Genes: kb|g.261652.CDS.462

2. ATP:pyruvate O2-phosphotransferase (rxn00148_c0), EC 2.7.1.40
   ATP + Pyruvate <=> Phosphoenolpyruvate + ADP  (cytosol_0)
   Genes: kb|g.261652.CDS.289

3. Arbutin 6-phosphate glucohydrolase (rxn03481_c0), EC 3.2.1.86
   H2O + Arbutin-6P => beta-D-Glucose 6-phosphate + Quinol  (cytosol_0)
   Genes: kb|g.261652.CDS.1042

4. beta-D-Glucose 6-phosphate ketol-isomerase (rxn02380_c0), EC 5.3.1.9
   beta-D-Glucose 6-phosphate <=> D-fructose-6-phosphate  (cytosol_0)
   Genes: kb|g.261652.CDS.312

5. ATP:D-glucose 6-phosphotransferase (rxn01169_c0), EC 2.7.1.1
   ATP + beta-D-Glucose <=> beta-D-Glucose 6-phosphate + ADP  (cytosol_0)
   Genes: kb|g.261652.CDS.1172

6. alpha-D-Glucose 6-phosphate ketol-isomerase (rxn01977_c0), EC 5.1.3.15
   D-glucose-6-phosphate <=> beta-D-Glucose 6-phosphate  (cytosol_0)
   Genes: kb|g.261652.CDS.312

7. D-Glyceraldehyde-3-phosphate:NAD+ oxidoreductase(phosphorylating) (rxn00781_c0), EC 1.2.1.13
   Glyceraldehyde3-phosphate + Phosphate + NAD <=> NADH + 1,3-Bisphospho-D-glycerate  (cytosol_0)
   Genes: kb|g.261652.CDS.307

8. ATP:3-phospho-D-glycerate 1-phosphotransferase (rxn01100_c0), EC 2.7.2.3
   H+ + ATP + 3-Phosphoglycerate <=> ADP + 1,3-Bisphospho-D-glycerate  (cytosol_0)
   Genes: kb|g.261652.CDS.308

9. Ethanol:NAD+ oxidoreductase (rxn00543_c0), EC 1.1.1.1
   Ethanol + NAD <=> H+ + NADH + Acetaldehyde  (cytosol_0)
   Genes: kb|g.261652.CDS.108 or kb|g.261652.CDS.780 or kb|g.261652.CDS.852

10. Acetaldehyde:NAD+ oxidoreductase (rxn00506_c0), EC 1.2.1.3
   H2O + NAD + Acetaldehyde => 2 H+ + NADH + Acetate  (cytosol_0)
   Genes: kb|g.261652.CDS.825 or kb|g.261652.CDS.568 or kb|g.261652.CDS.567

11. Acetate:CoA ligase (AMP-forming) (rxn00175_c0), EC 6.2.1.1
   H+ + ATP + Acetate + CoA <=> AMP + PPi + Acetyl-CoA  (cytosol_0)
   Genes: kb|g.261652.CDS.419

12. Salicin 6-phosphate glucohydrolase (rxn03482_c0), EC 3.2.1.86
   H2O + Salicin-6P => beta-D-Glucose 6-phosphate + Saligenin  (cytosol_0)
   Genes: kb|g.261652.CDS.1042

13. 2-Phospho-D-glycerate 2,3-phosphomutase (rxn01106_c0), EC 5.4.2.4
   2-Phospho-D-glycerate <=> 3-Phosphoglycerate  (cytosol_0)
   Genes: kb|g.261652.CDS.516

14. D-Glyceraldehyde-3-phosphate ketol-isomerase (rxn00747_c0), EC 5.3.1.1
   Glyceraldehyde3-phosphate <=> Glycerone-phosphate  (cytosol_0)
   Genes: kb|g.261652.CDS.309

15. pyruvate:thiamin diphosphate acetaldehydetransferase (rxn00011_c0), EC 2.2.1.6
   H+ + Pyruvate + TPP => 2-Hydroxyethyl-ThPP + CO2  (cytosol_0)
   Genes: ((kb|g.261652.CDS.1264 or kb|g.261652.CDS.36) and kb|g.261652.CDS.35) or kb|g.261652.CDS.523

16. 2-(alpha-Hydroxyethyl)thiamine diphosphate:lipoamide (rxn02342_c0), EC 1.2.4.1
   Lipoamide + 2-Hydroxyethyl-ThPP <=> S-Acetyldihydrolipoamide + TPP  (cytosol_0)
   Genes: kb|g.261652.CDS.523

Genes: kb|g.261652.CDS.462, kb|g.261652.CDS.1042, kb|g.261652.CDS.825, kb|g.261652.CDS.568, kb|g.261652.CDS.567, kb|g.261652.CDS.312, kb|g.261652.CDS.1264, kb|g.261652.CDS.36, kb|g.261652.CDS.35, kb|g.261652.CDS.523, kb|g.261652.CDS.307, kb|g.261652.CDS.419, kb|g.261652.CDS.1172, kb|g.261652.CDS.108, kb|g.261652.CDS.780, kb|g.261652.CDS.852, kb|g.261652.CDS.516, kb|g.261652.CDS.289, kb|g.261652.CDS.308, kb|g.261652.CDS.309